Threonine and Lysine Metabolism in Bifidobacterium adolescentis ATCC 15703
Subsystem of Bifidobacterium adolescentis ATCC 15703 (Lishijiagg/GEM_for_AI_training), a genome-scale metabolic model of Bifidobacterium adolescentis ATCC 15703. It holds 12 reactions and 12 genes.
The model file names no subsystems; reactions are grouped by the subsystem or pathway that their identifiers have in BiGG, VMH, KEGG or MetaCyc, so a group may be only a fragment of its pathway.

reaction | equation | compartment | EC | gene rule | PMID
L-2-amino-3-oxobutanoate decarboxylation (spontaneous) | L-2-amino-3-oxobutanoic acid + H+ -> Ammonioacetone + CO2 | cytosol | 1.1.1.381 | - | -
Homoserine dehydrogenase (NADPH) | L-homoserine + NADP+ <-> L-Aspartate 4-semialdehyde + H+ + NADPH | cytosol | 1.1.1.3 | 367928.6.1495.peg | -
Aspartate-semialdehyde dehydrogenase | L-Aspartate 4-semialdehyde + NADP+ + phosphate <-> 4-Phospho-L-aspartate + H+ + NADPH | cytosol | 1.2.1.11 | 367928.6.146_2.peg | -
Dihydrodipicolinate synthase | L-Aspartate 4-semialdehyde + Pyruvate -> 2,3-Dihydrodipicolinate + H+ + 2 H2O | cytosol | - | 367928.17.peg.1400 | -
Dihydrodipicolinate reductase (NADPH) | 2,3-Dihydrodipicolinate + H+ + NADPH -> NADP+ + 2,3,4,5-Tetrahydrodipicolinate | cytosol | 1.3.1.26 | 367928.17.peg.1406 | -
Tetrahydrodipicolinate succinylase | H2O + Succinyl-CoA + 2,3,4,5-Tetrahydrodipicolinate -> CoA + N-Succinyl-2-L-amino-6-oxoheptanedioate | cytosol | 2.3.1.117 | 367928.6.495.peg | -
Succinyldiaminopimelate transaminase | 2-Oxoglutarate + N-Succinyl-LL-2,6-diaminoheptanedioate <-> L-glutamate + N-Succinyl-2-L-amino-6-oxoheptanedioate | cytosol | 2.6.1.17 | 367928.6.322_10.peg or 367928.6.998_8.peg | -
Homoserine kinase | ATP-energy + L-homoserine -> ADP + H+ + O-phosphonato-L-homoserine(2-) | cytosol | 2.7.1.39 | 367928.6.1494_6.peg | -
Threonine Synthase | H2O + O-phosphonato-L-homoserine(2-) -> phosphate + L-threonine | cytosol | 4.2.3.1 | 367928.6.977.peg | -
Succinyl-diaminopimelate desuccinylase | H2O + N-Succinyl-LL-2,6-diaminoheptanedioate -> LL-2,6-Diaminoheptanedioate + Succinate | cytosol | 3.5.1.18 | 367928.6.257.peg | -
Diaminopimelate Epimerase | LL-2,6-Diaminoheptanedioate <-> Meso-2,6-Diaminoheptanedioate | cytosol | 5.1.1.7 | 367928.6.peg.1255 | -
Diaminopimelate Decarboxylase | Meso-2,6-Diaminoheptanedioate + H+ -> CO2 + L-lysine | cytosol | 4.1.1.20 | 367928.6.285_22.peg | -

Genes: 367928.6.146_2.peg, 367928.6.285_22.peg, 367928.6.peg.1255, 367928.17.peg.1406, 367928.17.peg.1400, 367928.6.1495.peg, 367928.6.1494_6.peg, 367928.6.257.peg, 367928.6.322_10.peg, 367928.6.998_8.peg, 367928.6.495.peg, 367928.6.977.peg